Folate biosynthesis in an organism or community that the file does not name
Subsystem of meoh_v2_KBase_model (marichards/methanococcus), a genome-scale metabolic model of an organism or community that the file does not name. It holds 9 reactions and 4 genes.
The model file names no subsystems; reactions are grouped by the subsystem or pathway that their identifiers have in BiGG, VMH, KEGG or MetaCyc, so a group may be only a fragment of its pathway.

1. GTP 7,8-8,9-dihydrolase (rxn00302_c0__c0), EC 3.5.4.16
   H2O + GTP => Formamidopyrimidine nucleoside triphosphate  (cytosol_0)
   Genes: kb|g.575.peg.34

2. Formamidopyrimidine nucleoside triphosphate 7,8-8,9-dihydrolase (rxn03419_c0__c0), EC 3.5.4.16
   Formamidopyrimidine nucleoside triphosphate + H2O <=> 2,5-Diaminopyrimidine nucleoside triphosphate + Formate + H+  (cytosol_0)
   Genes: kb|g.575.peg.34

3. GTP 7,8-8,9-dihydrolase (rxn03421_c0__c0), EC 3.5.4.16
   2,5-Diaminopyrimidine nucleoside triphosphate <=> 2,5-Diamino-6-(5'-triphosphoryl-3',4'-trihydroxy-2'-oxopentyl)- amino-4-oxopyrimidine  (cytosol_0)
   Genes: kb|g.575.peg.34

4. 2-Amino-4-hydroxy-6-(erythro-1,2,3-trihydroxypropyl) (rxn03174_c0__c0), EC 3.5.4.16
   2,5-Diamino-6-(5'-triphosphoryl-3',4'-trihydroxy-2'-oxopentyl)- amino-4-oxopyrimidine => 7,8-Dihydroneopterin 3'-triphosphate + H2O  (cytosol_0)
   Genes: kb|g.575.peg.34

5. chorismate:L-glutamine aminotransferase (rxn01257_c0__c0), EC 2.6.1.85
   Chorismate + L-Glutamine <=> L-Glutamate + ADC  (cytosol_0)
   Genes: kb|g.575.peg.1005

6. Dihydroneopterin monophosphate dephosphorylase (rxn03168_c0__c0), EC 3.6.1.-
   Dihydroneopterin + H+ + Phosphate <=> Dihydroneopterin phosphate + H2O  (cytosol_0)
   Genes: unknown gene

7. Dihydroneopterin_aldolase (rxn02504_c0__c0), EC 4.1.2.25
   Dihydroneopterin <=> 6-hydroxymethyl dihydropterin + Glycolaldehyde  (cytosol_0)
   Genes: kb|g.575.peg.243

8. ATP:2-amino-4-hydroxy-6-hydroxymethyl-7,8-dihydropteridine (rxn02503_c0__c0), EC 2.7.6.3
   6-hydroxymethyl dihydropterin + ATP <=> AMP + 2-Amino-4-hydroxy-6-hydroxymethyl-7-8-dihydropteridinediphosphate  (cytosol_0)
   Genes: kb|g.575.peg.579

9. Dihydromethanopterin_reductase (rxn02430_c0__c0), EC 1.5.1.47
   NADP + H4MPT <=> NADPH + H+ + 7,8-Dihydromethanopterin  (cytosol_0)
   Genes: unknown gene